A KEGG organism pathway
Organism: Diaphorobacter sp. JS3051 (Prokaryotes > Bacteria > Betaproteobacteria > Diaphorobacter)
Derived from the reference map by orthology, which does not show that the pathway is active here.
Only part of this genome's gene assignments is listed here.

Reactions:
- 3-Hydroxy-3-(4-methylpent-3-en-1-yl)glutaryl-CoA => 7-Methyl-3-oxo-6-octenoyl-CoA. 3-Hydroxy-3-(4-methylpent-3-en-1-yl)glutaryl-CoA <=> 7-Methyl-3-oxo-6-octenoyl-CoA + Acetate (R08090, EC 4.1.3.4). Catalysed by hydroxymethylglutaryl-CoA lyase: I3K84_15445.

The pathway described above: Pinene, camphor and geraniol degradation - Diaphorobacter sp. JS3051
KEGG pathway dis00907
Class: Metabolism > Metabolism of terpenoids and polyketides
